Cardiolipin Biosynthesis CL(10:0/12:0/23:1(11Z)/27:1(9Z)) (SMP0003185, PW003983)

Organism: Saccharomyces cerevisiae
Category: Metabolite Pathway / Metabolic

Summary:
The biosynthesis of cardiolipin (CL) begins in the endoplasmic reticulum. Glycerone phosphate interacts with an NADPH resulting in the release of NADP and glycerol 3-phosphate. Glycerol 3-phosphate reacts with glycerol-3-phosphate O-acyltransferase resulting in the release of 1-acyl-sn-glycerol 3-phosphate (lysophosphatidic acid or LysoPA). The resulting compound reacts with an acyl-CoA via lysophosphatidate acyltransferase, resulting in the release of a phosphatidic acid (PA or 1,2-diacyl-sn-glycerol 3-phosphate). Phosphatidic acid is transported to the mitochondrial outer membrane. Once in, it gets transported into the mitochondrial inner membrane. The phosphatidic acid reacts with cytidine triphosphate through a phosphatidate cytidyltransferase resulting in the release of a CDP-diacylglycerol (CDP-DG). The resulting compound reacts with a glycerol 3-phosphate through a CDP-diacylglycerol-glycerol-3-phosphate 3-phosphatidyltransferase resulting in the release of cytidine monophosphate and phosphatidylglycerophosphate (PGP). PGP reacts with phosphatidylglycerophosphatase GEP4 resulting in the release of phosphatidylglycerol (PG). PG reacts with a CDP-DG through a cardiolipin synthase resulting in the release of CL and cytidine monophosphate. Cardiolipin remodelling begins with the removal of an acyl chain to form 1-monolysocardiolipin (1-MLCL) via the lipase Cld1p. This is followed by the enzyme Taz1p transferring an acyl chain from a phospholipid (e.g. phosphatidylcholine) to reform cardiolipin.

Proteins:
Glycerol-3-phosphate O-acyltransferase 2 (GPT2, P36148); Glycerol-3-phosphate O-acyltransferase 1 (SCT1, P32784); acyl-CoA:lyso-phospholipid acyltransferase (ALE1, Q08548); Probable 1-acyl-sn-glycerol-3-phosphate acyltransferase (SLC1, P33333); Lipase 4 (TGL4, P36165); Lysophosphatidic acid:oleoyl-CoA acyltransferase 1 (LOA1, Q06508); Lipase 5 (TGL5, Q12043); CDP-diacylglycerol--glycerol-3-phosphate 3-phosphatidyltransferase (PGS1, P25578); Phosphatidate cytidylyltransferase, mitochondrial (TAM41, P53230); Phosphatidylglycerophosphatase GEP4, mitochondrial (GEP4, P38812); Protein UPS1, mitochondrial (UPS1, Q05776); Mitochondrial distribution and morphology protein 34 (MDM34, P53083); Phosphatidate cytidylyltransferase (CDS1, P38221); Mitochondrial distribution and morphology protein 35 (MDM35, O60200); Maintenance of mitochondrial morphology protein 1 (MMM1, P41800); Mitochondrial distribution and morphology protein 10 (MDM10, P18409); Mitochondrial distribution and morphology protein 12 (MDM12, Q92328); Cardiolipin synthase (CMP-forming) (CRD1, Q07560); lipase Cldp1 (CENPK1137D_3078, N1P9W4); transacylase Taz1p (CENPK1137D_1833, N1NWI7)

Metabolites:
(2E)-Hexadecenoyl-CoA; 1-MLCL(0:0/16:0/16:0/16:0); 1-palmitoylglycerol 3-phosphate; 2-MLCL(16:0/16:0/16:0/0:0); CDP-DG(10:0/12:0); CDP-DG(23:1(11Z)/27:1(9Z)); CL(10:0/12:0/23:1(11Z)/27:1(9Z)); Coenzyme A; Cytidine monophosphate; Cytidine triphosphate; Glycerol 3-phosphate; Glycerone phosphate; Hydrogen Ion; NADP; NADPH; PA(10:0/12:0); PG(16:0/16:0); PGP(16:0/16:0); Palmityl-CoA; Phosphate; Pyrophosphate; Water

Reactions:
1. Hydrogen Ion + Glycerone phosphate + NADPH => NADP + Glycerol 3-phosphate
2. (2E)-Hexadecenoyl-CoA + Glycerol 3-phosphate => Coenzyme A + 1-palmitoylglycerol 3-phosphate; catalyst: Glycerol-3-phosphate O-acyltransferase (GPT2, SCT1)
3. Palmityl-CoA + 1-palmitoylglycerol 3-phosphate => Coenzyme A + PA(10:0/12:0); catalyst: oleoyl-CoA: lysophosphatidate acyltransferase (LOA1, ALE1, TGL4, SLC1, TGL5)
4. Transport: PA(10:0/12:0) [Endoplasmic Reticulum] => PA(10:0/12:0) [Mitochondrial Outer Membrane]; transporter: ERMES COMPLEX (MMM1, MDM12, MDM10, MDM34)
5. Transport: PA(10:0/12:0) [Mitochondrial Outer Membrane] => PA(10:0/12:0) [Inner Membrane]; transporter: Ups1/Mdm35p heterodimer (UPS1, MDM35)
6. PA(10:0/12:0) + Cytidine triphosphate + Hydrogen Ion => CDP-DG(10:0/12:0) + Pyrophosphate; catalyst: Phosphatidate cytidylyltransferase (CDS1, TAM41); EC 2.7.7.41
7. CDP-DG(10:0/12:0) + Glycerol 3-phosphate => Cytidine monophosphate + PGP(16:0/16:0) + Hydrogen Ion; catalyst: CDP-diacylglycerol--glycerol-3-phosphate 3-phosphatidyltransferase (PGS1); EC 2.7.8.5
8. Water + PGP(16:0/16:0) => PG(16:0/16:0) + Phosphate; catalyst: Phosphatidylglycerophosphatase GEP4, mitochondrial (GEP4); EC 3.1.3.27
9. PG(16:0/16:0) + CDP-DG(23:1(11Z)/27:1(9Z)) => Cytidine monophosphate + Hydrogen Ion + CL(10:0/12:0/23:1(11Z)/27:1(9Z)); catalyst: Cardiolipin synthase (CMP-forming) (CRD1); EC 2.7.8.41
10. CL(10:0/12:0/23:1(11Z)/27:1(9Z)) => CL(10:0/12:0/23:1(11Z)/27:1(9Z)) (the change is not specified)
11. CL(10:0/12:0/23:1(11Z)/27:1(9Z)) => 1-MLCL(0:0/16:0/16:0/16:0); catalyst: lipase Cldp1 (CENPK1137D_3078)
12. 1-MLCL(0:0/16:0/16:0/16:0) => 2-MLCL(16:0/16:0/16:0/0:0)
13. 2-MLCL(16:0/16:0/16:0/0:0) => 2-MLCL(16:0/16:0/16:0/0:0) (the change is not specified)
14. 2-MLCL(16:0/16:0/16:0/0:0) => CL(10:0/12:0/23:1(11Z)/27:1(9Z)); catalyst: transacylase Taz1p (CENPK1137D_1833)

References:
PMID 8196651, PMID 7961476, PMID 15210723, PMID 7476212, PMID 8789261, PMID 9169874, PMID 11544256, PMID 8196765, PMID 24374639, PMID 7608137, PMID 1332308, PMID 8972579, PMID 8203164